SGB_006 (petemeng/metagenomics-best-practices): phenylacetate degradation I (aerobic)
Organism: an organism or community that the file does not name
42 reactions and 5 genes.

1. Succinyl-CoA:acetyl-CoA C-acyltransferase (rxn00598_c0), EC 2.3.1.16, 2.3.1.9
   CoA + 3-Oxoadipyl-CoA => Acetyl-CoA + Succinyl-CoA  (cytosol)
   Genes: SGB_006__k141_11531_14 or SGB_006__k141_28421_6 or SGB_006__k141_57097_2

2. (S)-3-Hydroxybutanoyl-CoA:NAD+ oxidoreductase (rxn01451_c0), EC 1.1.1.35
   NAD + (S)-3-Hydroxybutyryl-CoA <=> H+ + NADH + Acetoacetyl-CoA  (cytosol)
   Genes: SGB_006__k141_11531_13 or SGB_006__k141_6409_2

3. 3-Hydroxypropionyl-CoA hydro-lyase (rxn02181_c0), EC 4.2.1.17
   3-Hydroxypropanoyl-CoA <=> H2O + Acrylyl-CoA  (cytosol)
   Genes: SGB_006__k141_11531_13 or SGB_006__k141_6409_2

4. 3-Hydroxyisopentyl-CoA hydro-lyase (rxn02888_c0), EC 4.2.1.17
   3-Hydroxyisovaleryl-CoA <=> H2O + H+ + Dimethylacryloyl-CoA  (cytosol)
   Genes: SGB_006__k141_11531_13 or SGB_006__k141_6409_2

5. (S)-3-Hydroxydodecanoyl-CoA hydro-lyase (rxn02911_c0), EC 4.2.1.17
   (S)-3-Hydroxydodecanoyl-CoA <=> H2O + (2E)-Dodecenoyl-CoA  (cytosol)
   Genes: SGB_006__k141_11531_13 or SGB_006__k141_6409_2

6. (2S,3S)-3-Hydroxy-2-methylbutanoyl-CoA hydro-liase (rxn02934_c0), EC 4.2.1.17
   2-methyl-3-hydroxy-butyryl-CoA <=> H2O + Tiglyl-CoA  (cytosol)
   Genes: SGB_006__k141_11531_13 or SGB_006__k141_6409_2

7. Enoyl-CoA-hydratase-1 (rxn13450_c0), EC 4.2.1.17
   H2O + H+ + Tiglyl-CoA <=> 3-Hydroxy-2-methyl-butyryl-CoA  (cytosol)
   Genes: SGB_006__k141_11531_13 or SGB_006__k141_6409_2

8. (S)-3-Hydroxyisobutyryl-CoA hydro-lyase (rxn02949_c0), EC 4.2.1.17
   H2O + Methacrylyl-CoA <=> (S)-3-Hydroxyisobutyryl-CoA  (cytosol)
   Genes: SGB_006__k141_11531_13 or SGB_006__k141_6409_2

9. (S)-3-Hydroxyhexadecanoyl-CoA:NAD+ oxidoreductase (rxn03239_c0), EC 1.1.1.35
   NAD + (S)-3-Hydroxyhexadecanoyl-CoA <=> H+ + NADH + 3-Oxopalmitoyl-CoA  (cytosol)
   Genes: SGB_006__k141_11531_13 or SGB_006__k141_6409_2

10. (S)-3-Hydroxyhexadecanoyl-CoA hydro-lyase (rxn03240_c0), EC 4.2.1.17
   (S)-3-Hydroxyhexadecanoyl-CoA <=> H2O + (2E)-Hexadecenoyl-CoA  (cytosol)
   Genes: SGB_006__k141_11531_13 or SGB_006__k141_6409_2

11. (S)-3-Hydroxydodecanoyl-CoA:NAD+ oxidoreductase (rxn03242_c0), EC 1.1.1.35
   NAD + (S)-3-Hydroxydodecanoyl-CoA <=> H+ + NADH + 3-Oxododecanoyl-CoA  (cytosol)
   Genes: SGB_006__k141_11531_13 or SGB_006__k141_6409_2

12. (S)-Hydroxydecanoyl-CoA:NAD+ oxidoreductase (rxn03244_c0), EC 1.1.1.35
   NAD + (S)-Hydroxydecanoyl-CoA <=> H+ + NADH + 3-Oxodecanoyl-CoA  (cytosol)
   Genes: SGB_006__k141_11531_13 or SGB_006__k141_6409_2

13. (S)-Hydroxydecanoyl-CoA hydro-lyase (rxn03245_c0), EC 4.2.1.17
   (S)-Hydroxydecanoyl-CoA <=> H2O + (2E)-Decenoyl-CoA  (cytosol)
   Genes: SGB_006__k141_11531_13 or SGB_006__k141_6409_2

14. (S)-Hydroxyoctanoyl-CoA:NAD+ oxidoreductase (rxn03246_c0), EC 1.1.1.35
   NAD + (S)-Hydroxyoctanoyl-CoA <=> H+ + NADH + 3-Oxooctanoyl-CoA  (cytosol)
   Genes: SGB_006__k141_11531_13 or SGB_006__k141_6409_2

15. (S)-Hydroxyoctanoyl-CoA hydro-lyase (rxn03247_c0), EC 4.2.1.17
   (S)-Hydroxyoctanoyl-CoA <=> H2O + (2E)-Octenoyl-CoA  (cytosol)
   Genes: SGB_006__k141_11531_13 or SGB_006__k141_6409_2

16. (S)-Hydroxyhexanoyl-CoA:NAD+ oxidoreductase (rxn03249_c0), EC 1.1.1.35
   NAD + (S)-Hydroxyhexanoyl-CoA <=> H+ + NADH + 3-Oxohexanoyl-CoA  (cytosol)
   Genes: SGB_006__k141_11531_13 or SGB_006__k141_6409_2

17. (S)-Hydroxyhexanoyl-CoA hydro-lyase (rxn03250_c0), EC 4.2.1.17
   (S)-Hydroxyhexanoyl-CoA <=> H2O + (2E)-Hexenoyl-CoA  (cytosol)
   Genes: SGB_006__k141_11531_13 or SGB_006__k141_6409_2

18. 3alpha,7alpha,24-trihydroxy-5beta-cholestanoyl-CoA:NAD+ oxidoreductase (rxn03287_c0), EC 1.1.1.35
   NAD + 3alpha,7alpha,24-Trihydroxy-5beta-cholestanoyl-CoA <=> H+ + NADH + 3alpha,7alpha-Dihydroxy-5beta-24-oxocholestanoyl-CoA  (cytosol)
   Genes: SGB_006__k141_11531_13 or SGB_006__k141_6409_2

19. 3alpha,7alpha,12alpha,24-tetrahydroxy-5beta-cholestanoyl-CoA:NAD+ oxidoreductase (rxn03289_c0), EC 1.1.1.35
   NAD + 3alpha,7alpha,12alpha,24-Tetrahydroxy-5beta-cholestanoyl-CoA <=> H+ + NADH + 3alpha,7alpha,12alpha-Trihydroxy-5beta-24-oxocholestanoyl-CoA  (cytosol)
   Genes: SGB_006__k141_11531_13 or SGB_006__k141_6409_2

20. 3alpha,7alpha,12alpha,24-tetrahydroxy-5beta-cholestanoyl-CoA:NAD+ oxidoreductase (rxn15495_c0), EC 1.1.1.35
   NAD + (24R,25R)-3alpha,7alpha,12alpha,24-Tetrahydroxy-5beta-cholestan-26- oyl-CoA <=> H+ + NADH + 3alpha,7alpha,12alpha-Trihydroxy-5beta-24-oxocholestanoyl-CoA  (cytosol)
   Genes: SGB_006__k141_11531_13 or SGB_006__k141_6409_2

21. (3S)-3-Hydroxyacyl-CoA:NAD+ oxidoreductase (rxn03860_c0), EC 1.1.1.35
   NAD + (Hydroxymethylphenyl)succinyl-CoA <=> H+ + NADH + Benzoylsuccinyl-CoA  (cytosol)
   Genes: SGB_006__k141_11531_13 or SGB_006__k141_6409_2

22. cis-2-Methyl-5-isopropylhexa-2,5-dienoyl-CoA hydro-lyase (rxn04274_c0), EC 4.2.1.17
   H2O + cis-2-Methyl-5-isopropylhexa-2,5-dienoyl-CoA <=> 3-Hydroxy-2,6-dimethyl-5-methylene-heptanoyl-CoA  (cytosol)
   Genes: SGB_006__k141_11531_13 or SGB_006__k141_6409_2

23. trans-2-Methyl-5-isopropylhexa-2,5-dienoyl-CoA hydro-lyase (rxn04275_c0), EC 4.2.1.17
   H2O + trans-2-Methyl-5-isopropylhexa-2,5-dienoyl-CoA <=> 3-Hydroxy-2,6-dimethyl-5-methylene-heptanoyl-CoA  (cytosol)
   Genes: SGB_006__k141_11531_13 or SGB_006__k141_6409_2

24. (S)-3-hydroxyacyl-CoA:NAD+ oxidoreductase (rxn04750_c0), EC 1.1.1.35
   H+ + NADH + 3-Oxoadipyl-CoA => NAD + (3S)-3-Hydroxyadipyl-CoA  (cytosol)
   Genes: SGB_006__k141_11531_13 or SGB_006__k141_6409_2

25. (3S)-3-hydroxyacyl-CoA hydro-lyase (rxn04751_c0), EC 4.2.1.17
   H2O + 5-Carboxy-2-pentenoyl-CoA <=> H+ + (3S)-3-Hydroxyadipyl-CoA  (cytosol)
   Genes: SGB_006__k141_11531_13 or SGB_006__k141_6409_2

26. (3S)-3-Hydroxyacyl-CoA:NAD+ oxidoreductase (rxn06037_c0), EC 1.1.1.35
   NAD + (S)-3-Hydroxyacyl-CoA <=> H+ + NADH + 3-Oxoacyl-CoA  (cytosol)
   Genes: SGB_006__k141_11531_13 or SGB_006__k141_6409_2

27. (3S)-3-Hydroxyacyl-CoA hydro-lyase (rxn06216_c0), EC 4.2.1.17
   (S)-3-Hydroxyacyl-CoA <=> H2O + trans-2-Enoyl-CoA  (cytosol)
   Genes: SGB_006__k141_11531_13 or SGB_006__k141_6409_2

28. (3R)-3-Hydroxyacyl-CoA hydro-lyase (rxn06347_c0), EC 4.2.1.17
   (R)-3-Hydroxyacyl-CoA <=> H2O + cis-2,3-Dehydroacyl-CoA  (cytosol)
   Genes: SGB_006__k141_11531_13 or SGB_006__k141_6409_2

29. (S)-3-Hydroxytetradecanoyl-CoA:NAD+ oxidoreductase (rxn06777_c0), EC 1.1.1.35
   H+ + NADH + 3-Oxotetradecanoyl-CoA => NAD + (S)-3-Hydroxytetradecanoyl-CoA  (cytosol)
   Genes: SGB_006__k141_11531_13 or SGB_006__k141_6409_2

30. (S)-3-Hydroxytetradecanoyl-CoA hydro-lyase (rxn03241_c0), EC 4.2.1.17
   (S)-3-Hydroxytetradecanoyl-CoA <=> H2O + (2E)-Tetradecenoyl-CoA  (cytosol)
   Genes: SGB_006__k141_11531_13 or SGB_006__k141_6409_2

31. rxn07679 (rxn07679_c0), EC 4.2.1.17
   3-Hydroxy-OPC8-CoA <=> H2O + trans-2-Enoyl-OPC8-CoA  (cytosol)
   Genes: SGB_006__k141_11531_13 or SGB_006__k141_6409_2

32. rxn07680 (rxn07680_c0), EC 1.1.1.35
   NAD + 3-Hydroxy-OPC8-CoA <=> H+ + NADH + 3-Oxo-OPC8-CoA  (cytosol)
   Genes: SGB_006__k141_11531_13 or SGB_006__k141_6409_2

33. rxn07683 (rxn07683_c0), EC 4.2.1.17
   3-Hydroxy-OPC6-CoA <=> H2O + trans-2-Enoyl-OPC6-CoA  (cytosol)
   Genes: SGB_006__k141_11531_13 or SGB_006__k141_6409_2

34. rxn07684 (rxn07684_c0), EC 1.1.1.35
   NAD + 3-Hydroxy-OPC6-CoA <=> H+ + NADH + 3-Oxo-OPC6-CoA  (cytosol)
   Genes: SGB_006__k141_11531_13 or SGB_006__k141_6409_2

35. rxn07687 (rxn07687_c0), EC 4.2.1.17
   3-Hydroxy-OPC4-CoA <=> H2O + trans-2-Enoyl-OPC4-CoA  (cytosol)
   Genes: SGB_006__k141_11531_13 or SGB_006__k141_6409_2

36. rxn07688 (rxn07688_c0), EC 1.1.1.35
   NAD + 3-Hydroxy-OPC4-CoA <=> H+ + NADH + 3-Oxo-OPC4-CoA  (cytosol)
   Genes: SGB_006__k141_11531_13 or SGB_006__k141_6409_2

37. 3-hydroxy-5-methylhex-4-enoyl-CoA hydro-lyase (rxn07882_c0), EC 4.2.1.17
   H2O + (2E)-5-Methylhexa-2,4-dienoyl-CoA <=> 3-Hydroxy-5-methylhex-4-enoyl-CoA  (cytosol)
   Genes: SGB_006__k141_11531_13 or SGB_006__k141_6409_2

38. 3-hydroxy-5-methylhex-4-enoyl-CoA:NAD+ oxidoreductase (rxn07883_c0), EC 1.1.1.35
   NAD + 3-Hydroxy-5-methylhex-4-enoyl-CoA <=> H+ + NADH + 5-Methyl-3-oxo-4-hexenoyl-CoA  (cytosol)
   Genes: SGB_006__k141_11531_13 or SGB_006__k141_6409_2

39. 3-hydroxyacyl-CoA dehydratase (3-hydroxyoctadecanoyl-CoA) (rxn08413_c0), EC 4.2.1.17
   (S)-3-Hydroxyoctadecanoyl-CoA <=> H2O + (2E)-Octadecenoyl-CoA  (cytosol)
   Genes: SGB_006__k141_11531_13 or SGB_006__k141_6409_2

40. 3-hydroxyacyl-CoA dehydrogenase (3-oxooctadecanoyl-CoA) (rxn08700_c0), EC 1.1.1.35
   NAD + (S)-3-Hydroxyoctadecanoyl-CoA => H+ + NADH + 3-Oxostearoyl-CoA  (cytosol)
   Genes: SGB_006__k141_11531_13 or SGB_006__k141_6409_2

41. Enoyl-CoA hydratase (rxn11152_c0), EC 4.2.1.17
   H2O + H+ + Methacrylyl-CoA <=> 3-Hydroxyisobutyryl-CoA  (cytosol)
   Genes: SGB_006__k141_11531_13 or SGB_006__k141_6409_2

42. 3-Hydroxy-2-methylpropanoate:NAD+ oxidoreductase (rxn15510_c0), EC 1.1.1.35
   NAD + (2R)-3-hydroxy-2-methylpropanoate <=> H+ + NADH + (2S)-2-methyl-3-oxopropanoate  (cytosol)
   Genes: SGB_006__k141_11531_13 or SGB_006__k141_6409_2

Genes: SGB_006__k141_11531_14, SGB_006__k141_28421_6, SGB_006__k141_57097_2, SGB_006__k141_11531_13, SGB_006__k141_6409_2